Fatty acid metabolism - Mycobacterium marinum M
KEGG pathway mmi01212
Organism: Mycobacterium marinum M (Prokaryotes > Bacteria > Actinomycetota > Mycobacterium)
Genes are placed on KEGG's reference pathway by orthology. The organism may not use every step.
Class: Pathway map

## Fatty acid biosynthesis, elongation (module M00083, complete in this genome)
1. Acetyl-[acyl-carrier protein] + Malonyl-[acyl-carrier protein] => Acetoacetyl-[acp]. Acetyl-[acyl-carrier protein] + Malonyl-[acyl-carrier protein] <=> Acetoacetyl-[acp] + CO2 + Acyl-carrier protein (R04355, EC 2.3.1.-). Catalysed by fatty acid synthase, bacteria type: fas (MMAR_3962).
2. Acetoacetyl-[acp] => (3R)-3-Hydroxybutanoyl-[acyl-carrier protein]. (3R)-3-Hydroxybutanoyl-[acyl-carrier protein] + NADP+ <=> Acetoacetyl-[acp] + NADPH + H+ (R04533, EC 1.1.1.100, 2.3.1.-). Catalysed by 3-oxoacyl-[acyl-carrier protein] reductase: MMAR_0306, fabG4 (MMAR_0503), MMAR_1568, MMAR_2633, MMAR_3383, fab (MMAR_4033), MMAR_4756, MMAR_5288; fatty acid synthase, bacteria type: fas.
3. (3R)-3-Hydroxybutanoyl-[acyl-carrier protein] => But-2-enoyl-[acyl-carrier protein]. (3R)-3-Hydroxybutanoyl-[acyl-carrier protein] <=> But-2-enoyl-[acyl-carrier protein] + H2O (R04428, EC 2.3.1.-). Catalysed by fatty acid synthase, bacteria type: fas.
4. But-2-enoyl-[acyl-carrier protein] => Butyryl-[acp]. Butyryl-[acp] + NAD+ <=> But-2-enoyl-[acyl-carrier protein] + NADH + H+ (R04429, EC 2.3.1.-). Catalysed by fatty acid synthase, bacteria type: fas.
5. Butyryl-[acp] + Malonyl-[acyl-carrier protein] => 3-Oxohexanoyl-[acp]. Butyryl-[acp] + Malonyl-[acyl-carrier protein] <=> 3-Oxohexanoyl-[acp] + CO2 + Acyl-carrier protein (R04952, EC 2.3.1.-). Catalysed by fatty acid synthase, bacteria type: fas.
6. 3-Oxohexanoyl-[acp] => (3R)-3-Hydroxyhexanoyl-[acyl-carrier protein]. (3R)-3-Hydroxyhexanoyl-[acyl-carrier protein] + NADP+ <=> 3-Oxohexanoyl-[acp] + NADPH + H+ (R04953, EC 1.1.1.100, 2.3.1.-). Catalysed by 3-oxoacyl-[acyl-carrier protein] reductase: MMAR_0306, fabG4, MMAR_1568, MMAR_2633, MMAR_3383, fab, MMAR_4756, MMAR_5288; fatty acid synthase, bacteria type: fas.
7. (3R)-3-Hydroxyhexanoyl-[acyl-carrier protein] => trans-Hex-2-enoyl-[acp]. (3R)-3-Hydroxyhexanoyl-[acyl-carrier protein] <=> trans-Hex-2-enoyl-[acp] + H2O (R04954, EC 2.3.1.-). Catalysed by fatty acid synthase, bacteria type: fas.
8. trans-Hex-2-enoyl-[acp] => Hexanoyl-[acp]. Hexanoyl-[acp] + NAD+ <=> trans-Hex-2-enoyl-[acp] + NADH + H+ (R04955, EC 2.3.1.-). Catalysed by fatty acid synthase, bacteria type: fas.
9. Hexanoyl-[acp] + Malonyl-[acyl-carrier protein] => 3-Oxooctanoyl-[acp]. Hexanoyl-[acp] + Malonyl-[acyl-carrier protein] <=> 3-Oxooctanoyl-[acp] + CO2 + Acyl-carrier protein (R04957, EC 2.3.1.-). Catalysed by fatty acid synthase, bacteria type: fas.
10. 3-Oxooctanoyl-[acp] => (3R)-3-Hydroxyoctanoyl-[acyl-carrier protein]. (3R)-3-Hydroxyoctanoyl-[acyl-carrier protein] + NADP+ <=> 3-Oxooctanoyl-[acp] + NADPH + H+ (R04536, EC 1.1.1.100, 2.3.1.-). Catalysed by 3-oxoacyl-[acyl-carrier protein] reductase: MMAR_0306, fabG4, MMAR_1568, MMAR_2633, MMAR_3383, fab, MMAR_4756, MMAR_5288; fatty acid synthase, bacteria type: fas.
11. (3R)-3-Hydroxyoctanoyl-[acyl-carrier protein] => trans-Oct-2-enoyl-[acp]. (3R)-3-Hydroxyoctanoyl-[acyl-carrier protein] <=> trans-Oct-2-enoyl-[acp] + H2O (R04537, EC 2.3.1.-). Catalysed by fatty acid synthase, bacteria type: fas.
12. trans-Oct-2-enoyl-[acp] => Octanoyl-[acp]. Octanoyl-[acp] + NAD+ <=> trans-Oct-2-enoyl-[acp] + NADH + H+ (R04958, EC 2.3.1.-). Catalysed by fatty acid synthase, bacteria type: fas.
13. Octanoyl-[acp] + Malonyl-[acyl-carrier protein] => 3-Oxodecanoyl-[acp]. Octanoyl-[acp] + Malonyl-[acyl-carrier protein] <=> 3-Oxodecanoyl-[acp] + CO2 + Acyl-carrier protein (R04960, EC 2.3.1.-). Catalysed by fatty acid synthase, bacteria type: fas.
14. 3-Oxodecanoyl-[acp] => (3R)-3-Hydroxydecanoyl-[acyl-carrier protein]. (3R)-3-Hydroxydecanoyl-[acyl-carrier protein] + NADP+ <=> 3-Oxodecanoyl-[acp] + NADPH (R04534, EC 1.1.1.100, 2.3.1.-). Catalysed by 3-oxoacyl-[acyl-carrier protein] reductase: MMAR_0306, fabG4, MMAR_1568, MMAR_2633, MMAR_3383, fab, MMAR_4756, MMAR_5288; fatty acid synthase, bacteria type: fas.
15. (3R)-3-Hydroxydecanoyl-[acyl-carrier protein] => trans-Dec-2-enoyl-[acp]. (3R)-3-Hydroxydecanoyl-[acyl-carrier protein] <=> trans-Dec-2-enoyl-[acp] + H2O (R04535, EC 2.3.1.-). Catalysed by fatty acid synthase, bacteria type: fas.
16. trans-Dec-2-enoyl-[acp] => Decanoyl-[acp]. Decanoyl-[acp] + NAD+ <=> trans-Dec-2-enoyl-[acp] + NADH + H+ (R04961, EC 2.3.1.-). Catalysed by fatty acid synthase, bacteria type: fas.
17. Decanoyl-[acp] + Malonyl-[acyl-carrier protein] => 3-Oxododecanoyl-[acp]. Decanoyl-[acp] + Malonyl-[acyl-carrier protein] <=> 3-Oxododecanoyl-[acp] + CO2 + Acyl-carrier protein (R04963, EC 2.3.1.-). Catalysed by fatty acid synthase, bacteria type: fas.
18. 3-Oxododecanoyl-[acp] => (3R)-3-Hydroxydodecanoyl-[acyl-carrier protein]. (3R)-3-Hydroxydodecanoyl-[acyl-carrier protein] + NADP+ <=> 3-Oxododecanoyl-[acp] + NADPH + H+ (R04964, EC 1.1.1.100, 2.3.1.-). Catalysed by 3-oxoacyl-[acyl-carrier protein] reductase: MMAR_0306, fabG4, MMAR_1568, MMAR_2633, MMAR_3383, fab, MMAR_4756, MMAR_5288; fatty acid synthase, bacteria type: fas.
19. (3R)-3-Hydroxydodecanoyl-[acyl-carrier protein] => trans-Dodec-2-enoyl-[acp]. (3R)-3-Hydroxydodecanoyl-[acyl-carrier protein] <=> trans-Dodec-2-enoyl-[acp] + H2O (R04965, EC 2.3.1.-). Catalysed by fatty acid synthase, bacteria type: fas.
20. trans-Dodec-2-enoyl-[acp] => Dodecanoyl-[acyl-carrier protein]. Dodecanoyl-[acyl-carrier protein] + NAD+ <=> trans-Dodec-2-enoyl-[acp] + NADH + H+ (R04724, EC 2.3.1.-). Catalysed by fatty acid synthase, bacteria type: fas.
21. Dodecanoyl-[acyl-carrier protein] + Malonyl-[acyl-carrier protein] => 3-Oxotetradecanoyl-[acp]. Dodecanoyl-[acyl-carrier protein] + Malonyl-[acyl-carrier protein] <=> 3-Oxotetradecanoyl-[acp] + CO2 + Acyl-carrier protein (R04726, EC 2.3.1.-). Catalysed by fatty acid synthase, bacteria type: fas.
22. 3-Oxotetradecanoyl-[acp] => (3R)-3-Hydroxytetradecanoyl-[acyl-carrier protein]. (3R)-3-Hydroxytetradecanoyl-[acyl-carrier protein] + NADP+ <=> 3-Oxotetradecanoyl-[acp] + NADPH + H+ (R04566, EC 1.1.1.100, 2.3.1.-). Catalysed by 3-oxoacyl-[acyl-carrier protein] reductase: MMAR_0306, fabG4, MMAR_1568, MMAR_2633, MMAR_3383, fab, MMAR_4756, MMAR_5288; fatty acid synthase, bacteria type: fas.
23. (3R)-3-Hydroxytetradecanoyl-[acyl-carrier protein] => trans-Tetradec-2-enoyl-[acp]. (3R)-3-Hydroxytetradecanoyl-[acyl-carrier protein] <=> trans-Tetradec-2-enoyl-[acp] + H2O (R04568, EC 2.3.1.-). Catalysed by fatty acid synthase, bacteria type: fas.
24. trans-Tetradec-2-enoyl-[acp] => Tetradecanoyl-[acp]. Tetradecanoyl-[acp] + NAD+ <=> trans-Tetradec-2-enoyl-[acp] + NADH + H+ (R04966, EC 2.3.1.-). Catalysed by fatty acid synthase, bacteria type: fas.
25. Tetradecanoyl-[acp] + Malonyl-[acyl-carrier protein] => 3-Oxohexadecanoyl-[acp]. Tetradecanoyl-[acp] + Malonyl-[acyl-carrier protein] <=> 3-Oxohexadecanoyl-[acp] + CO2 + Acyl-carrier protein (R04968, EC 2.3.1.-). Catalysed by fatty acid synthase, bacteria type: fas.
26. 3-Oxohexadecanoyl-[acp] => (3R)-3-Hydroxypalmitoyl-[acyl-carrier protein]. (3R)-3-Hydroxypalmitoyl-[acyl-carrier protein] + NADP+ <=> 3-Oxohexadecanoyl-[acp] + NADPH + H+ (R04543, EC 1.1.1.100, 2.3.1.-). Catalysed by 3-oxoacyl-[acyl-carrier protein] reductase: MMAR_0306, fabG4, MMAR_1568, MMAR_2633, MMAR_3383, fab, MMAR_4756, MMAR_5288; fatty acid synthase, bacteria type: fas.
27. (3R)-3-Hydroxypalmitoyl-[acyl-carrier protein] => trans-Hexadec-2-enoyl-[acp]. (3R)-3-Hydroxypalmitoyl-[acyl-carrier protein] <=> trans-Hexadec-2-enoyl-[acp] + H2O (R04544, EC 2.3.1.-). Catalysed by fatty acid synthase, bacteria type: fas.
28. trans-Hexadec-2-enoyl-[acp] => Hexadecanoyl-[acp]. Hexadecanoyl-[acp] + NAD+ <=> trans-Hexadec-2-enoyl-[acp] + NADH + H+ (R04969, EC 2.3.1.-). Catalysed by fatty acid synthase, bacteria type: fas.

## beta-Oxidation (module M00087, complete in this genome)
1. Palmitoyl-CoA => trans-Hexadec-2-enoyl-CoA. Palmitoyl-CoA + FAD <=> trans-Hexadec-2-enoyl-CoA + FADH2 (R01279, EC 1.3.3.6, 1.3.8.7, 1.3.8.8). Catalysed by acyl-CoA oxidase: MMAR_3631; acyl-CoA dehydrogenase: fadE25_2 (MMAR_0149), fadE2_1 (MMAR_0156), fadE1 (MMAR_0331), fadE2 (MMAR_0374), fadE4 (MMAR_0488), fadE12_3 (MMAR_1491), fadE23 (MMAR_1509), MMAR_3512, fadE13 (MMAR_4532), fadE12_1 (MMAR_4741), fadE1_1 (MMAR_5311); long-chain-acyl-CoA dehydrogenase: MMAR_0697, fadE20 (MMAR_1989), MMAR_3132.
2. trans-Hexadec-2-enoyl-CoA <=> (S)-3-Hydroxyhexadecanoyl-CoA. (S)-3-Hydroxyhexadecanoyl-CoA <=> trans-Hexadec-2-enoyl-CoA + H2O (R04738, EC 4.2.1.17). Catalysed by enoyl-CoA hydratase: echA17 (MMAR_1662), echA12 (MMAR_2278), echA8 (MMAR_4396); 3-hydroxyacyl-CoA dehydrogenase / enoyl-CoA hydratase / 3-hydroxybutyryl-CoA epimerase: fadB (MMAR_4676); enoyl-CoA hydratase: echA8_7 (MMAR_0245).
3. (S)-3-Hydroxyhexadecanoyl-CoA <=> 3-Oxopalmitoyl-CoA. (S)-3-Hydroxyhexadecanoyl-CoA + NAD+ <=> 3-Oxopalmitoyl-CoA + NADH + H+ (R04737, EC 1.1.1.35). Catalysed by 3-hydroxyacyl-CoA dehydrogenase / enoyl-CoA hydratase / 3-hydroxybutyryl-CoA epimerase: fadB.
4. 3-Oxopalmitoyl-CoA <=> Tetradecanoyl-CoA + Acetyl-CoA. Tetradecanoyl-CoA + Acetyl-CoA <=> CoA + 3-Oxopalmitoyl-CoA (R03991, EC 2.3.1.16). Catalysed by acetyl-CoA acyltransferase: fadA5 (MMAR_5033), fadA6_1 (MMAR_5045), ltp1_1 (MMAR_0142), fadA6_4 (MMAR_1317), ltp1 (MMAR_1918), fadA6_3 (MMAR_4318), fadA6_2 (MMAR_4740).
5. Tetradecanoyl-CoA => trans-Tetradec-2-enoyl-CoA. Tetradecanoyl-CoA + FAD <=> trans-Tetradec-2-enoyl-CoA + FADH2 (R03990, EC 1.3.3.6, 1.3.8.7, 1.3.8.8). Catalysed by acyl-CoA oxidase: MMAR_3631; acyl-CoA dehydrogenase: fadE25_2, fadE2_1, fadE1, fadE2, fadE4, fadE12_3, fadE23, MMAR_3512, fadE13, fadE12_1, fadE1_1; long-chain-acyl-CoA dehydrogenase: MMAR_0697, fadE20, MMAR_3132.
6. trans-Tetradec-2-enoyl-CoA <=> (S)-3-Hydroxytetradecanoyl-CoA. (S)-3-Hydroxytetradecanoyl-CoA <=> trans-Tetradec-2-enoyl-CoA + H2O (R04740, EC 4.2.1.17). Catalysed by enoyl-CoA hydratase: echA17, echA12, echA8; 3-hydroxyacyl-CoA dehydrogenase / enoyl-CoA hydratase / 3-hydroxybutyryl-CoA epimerase: fadB; enoyl-CoA hydratase: echA8_7.
7. (S)-3-Hydroxytetradecanoyl-CoA <=> 3-Oxotetradecanoyl-CoA. (S)-3-Hydroxytetradecanoyl-CoA + NAD+ <=> 3-Oxotetradecanoyl-CoA + NADH (R04739, EC 1.1.1.35). Catalysed by 3-hydroxyacyl-CoA dehydrogenase / enoyl-CoA hydratase / 3-hydroxybutyryl-CoA epimerase: fadB.
8. 3-Oxotetradecanoyl-CoA <=> Lauroyl-CoA + Acetyl-CoA. Lauroyl-CoA + Acetyl-CoA <=> CoA + 3-Oxotetradecanoyl-CoA (R03858, EC 2.3.1.16). Catalysed by acetyl-CoA acyltransferase: fadA5, fadA6_1, ltp1_1, fadA6_4, ltp1, fadA6_3, fadA6_2.
9. Lauroyl-CoA => 2-trans-Dodecenoyl-CoA. Lauroyl-CoA + FAD <=> 2-trans-Dodecenoyl-CoA + FADH2 (R03857, EC 1.3.3.6, 1.3.8.7, 1.3.8.8). Catalysed by acyl-CoA oxidase: MMAR_3631; acyl-CoA dehydrogenase: fadE25_2, fadE2_1, fadE1, fadE2, fadE4, fadE12_3, fadE23, MMAR_3512, fadE13, fadE12_1, fadE1_1; long-chain-acyl-CoA dehydrogenase: MMAR_0697, fadE20, MMAR_3132.
10. 2-trans-Dodecenoyl-CoA <=> (S)-3-Hydroxydodecanoyl-CoA. (S)-3-Hydroxydodecanoyl-CoA <=> 2-trans-Dodecenoyl-CoA + H2O (R04170, EC 4.2.1.17). Catalysed by enoyl-CoA hydratase: echA17, echA12, echA8; 3-hydroxyacyl-CoA dehydrogenase / enoyl-CoA hydratase / 3-hydroxybutyryl-CoA epimerase: fadB; enoyl-CoA hydratase: echA8_7.
11. (S)-3-Hydroxydodecanoyl-CoA <=> 3-Oxododecanoyl-CoA. (S)-3-Hydroxydodecanoyl-CoA + NAD+ <=> 3-Oxododecanoyl-CoA + NADH + H+ (R04741, EC 1.1.1.35). Catalysed by 3-hydroxyacyl-CoA dehydrogenase / enoyl-CoA hydratase / 3-hydroxybutyryl-CoA epimerase: fadB.
12. 3-Oxododecanoyl-CoA <=> Decanoyl-CoA + Acetyl-CoA. Decanoyl-CoA + Acetyl-CoA <=> CoA + 3-Oxododecanoyl-CoA (R04742, EC 2.3.1.16). Catalysed by acetyl-CoA acyltransferase: fadA5, fadA6_1, ltp1_1, fadA6_4, ltp1, fadA6_3, fadA6_2.
13. Decanoyl-CoA => trans-Dec-2-enoyl-CoA. Decanoyl-CoA + FAD <=> trans-Dec-2-enoyl-CoA + FADH2 (R04754, EC 1.3.3.6, 1.3.8.7, 1.3.8.8). Catalysed by acyl-CoA oxidase: MMAR_3631; acyl-CoA dehydrogenase: fadE25_2, fadE2_1, fadE1, fadE2, fadE4, fadE12_3, fadE23, MMAR_3512, fadE13, fadE12_1, fadE1_1; long-chain-acyl-CoA dehydrogenase: MMAR_0697, fadE20, MMAR_3132.
14. trans-Dec-2-enoyl-CoA <=> (S)-Hydroxydecanoyl-CoA. (S)-Hydroxydecanoyl-CoA <=> trans-Dec-2-enoyl-CoA + H2O (R04744, EC 4.2.1.17). Catalysed by enoyl-CoA hydratase: echA17, echA12, echA8; 3-hydroxyacyl-CoA dehydrogenase / enoyl-CoA hydratase / 3-hydroxybutyryl-CoA epimerase: fadB; enoyl-CoA hydratase: echA8_7.
15. (S)-Hydroxydecanoyl-CoA <=> 3-Oxodecanoyl-CoA. Reaction R04743. No gene is listed for this step.
16. 3-Oxodecanoyl-CoA <=> Octanoyl-CoA + Acetyl-CoA. Octanoyl-CoA + Acetyl-CoA <=> CoA + 3-Oxodecanoyl-CoA (R03778, EC 2.3.1.16). Catalysed by acetyl-CoA acyltransferase: fadA5, fadA6_1, ltp1_1, fadA6_4, ltp1, fadA6_3, fadA6_2.
17. Octanoyl-CoA => trans-Oct-2-enoyl-CoA. Octanoyl-CoA + FAD <=> trans-Oct-2-enoyl-CoA + FADH2 (R03777, EC 1.3.3.6, 1.3.8.7, 1.3.8.8). Catalysed by acyl-CoA oxidase: MMAR_3631; acyl-CoA dehydrogenase: fadE25_2, fadE2_1, fadE1, fadE2, fadE4, fadE12_3, fadE23, MMAR_3512, fadE13, fadE12_1, fadE1_1; long-chain-acyl-CoA dehydrogenase: MMAR_0697, fadE20, MMAR_3132.
18. trans-Oct-2-enoyl-CoA <=> (S)-3-Hydroxyoctanoyl-CoA. (S)-3-Hydroxyoctanoyl-CoA <=> trans-Oct-2-enoyl-CoA + H2O (R04746, EC 4.2.1.17). Catalysed by enoyl-CoA hydratase: echA17, echA12, echA8; 3-hydroxyacyl-CoA dehydrogenase / enoyl-CoA hydratase / 3-hydroxybutyryl-CoA epimerase: fadB; enoyl-CoA hydratase: echA8_7.
19. (S)-3-Hydroxyoctanoyl-CoA <=> 3-Oxooctanoyl-CoA. (S)-3-Hydroxyoctanoyl-CoA + NAD+ <=> 3-Oxooctanoyl-CoA + NADH + H+ (R04745, EC 1.1.1.35). Catalysed by 3-hydroxyacyl-CoA dehydrogenase / enoyl-CoA hydratase / 3-hydroxybutyryl-CoA epimerase: fadB.
20. 3-Oxooctanoyl-CoA <=> Hexanoyl-CoA + Acetyl-CoA. Hexanoyl-CoA + Acetyl-CoA <=> CoA + 3-Oxooctanoyl-CoA (R04747, EC 2.3.1.16). Catalysed by acetyl-CoA acyltransferase: fadA5, fadA6_1, ltp1_1, fadA6_4, ltp1, fadA6_3, fadA6_2.
21. Hexanoyl-CoA => trans-Hex-2-enoyl-CoA. Hexanoyl-CoA + FAD <=> trans-Hex-2-enoyl-CoA + FADH2 (R04751, EC 1.3.3.6, 1.3.8.7, 1.3.8.8). Catalysed by acyl-CoA oxidase: MMAR_3631; acyl-CoA dehydrogenase: fadE25_2, fadE2_1, fadE1, fadE2, fadE4, fadE12_3, fadE23, MMAR_3512, fadE13, fadE12_1, fadE1_1; long-chain-acyl-CoA dehydrogenase: MMAR_0697, fadE20, MMAR_3132.
22. trans-Hex-2-enoyl-CoA <=> (S)-Hydroxyhexanoyl-CoA. (S)-Hydroxyhexanoyl-CoA <=> trans-Hex-2-enoyl-CoA + H2O (R04749, EC 4.2.1.17). Catalysed by enoyl-CoA hydratase: echA17, echA12, echA8; 3-hydroxyacyl-CoA dehydrogenase / enoyl-CoA hydratase / 3-hydroxybutyryl-CoA epimerase: fadB.
23. (S)-Hydroxyhexanoyl-CoA <=> 3-Oxohexanoyl-CoA. (S)-Hydroxyhexanoyl-CoA + NAD+ <=> 3-Oxohexanoyl-CoA + NADH + H+ (R04748, EC 1.1.1.35). Catalysed by 3-hydroxyacyl-CoA dehydrogenase / enoyl-CoA hydratase / 3-hydroxybutyryl-CoA epimerase: fadB.
24. 3-Oxohexanoyl-CoA <=> Butanoyl-CoA + Acetyl-CoA. Acetyl-CoA + Butanoyl-CoA <=> CoA + 3-Oxohexanoyl-CoA (R01177, EC 2.3.1.16, 2.3.1.9). Catalysed by acetyl-CoA C-acetyltransferase: fadA2 (MMAR_0504), MMAR_2746, MMAR_4032, fadA4 (MMAR_4075), fadA3 (MMAR_4393), MMAR_4547, MMAR_4613, fadA (MMAR_4677), MMAR_4788, ltp3 (MMAR_5008), fadA5, fadA6_1; acetyl-CoA acyltransferase: fadA5, fadA6_1, ltp1_1, fadA6_4, ltp1, fadA6_3, fadA6_2.
25. Butanoyl-CoA <=> Crotonoyl-CoA. Butanoyl-CoA + FAD <=> FADH2 + Crotonoyl-CoA (R01175, EC 1.3.3.6, 1.3.8.7). Catalysed by acyl-CoA oxidase: MMAR_3631; acyl-CoA dehydrogenase: fadE25_2, fadE2_1, fadE1, fadE2, fadE4, fadE12_3, fadE23, MMAR_3512, fadE13, fadE12_1, fadE1_1.
26. Crotonoyl-CoA <=> (S)-3-Hydroxybutanoyl-CoA. (S)-3-Hydroxybutanoyl-CoA <=> Crotonoyl-CoA + H2O (R03026, EC 4.2.1.17). Catalysed by enoyl-CoA hydratase: echA17, echA12, echA8; 3-hydroxyacyl-CoA dehydrogenase / enoyl-CoA hydratase / 3-hydroxybutyryl-CoA epimerase: fadB; enoyl-CoA hydratase: echA8_7.
27. (S)-3-Hydroxybutanoyl-CoA <=> Acetoacetyl-CoA. (S)-3-Hydroxybutanoyl-CoA + NAD+ <=> Acetoacetyl-CoA + NADH + H+ (R01975, EC 1.1.1.35). Catalysed by 3-hydroxyacyl-CoA dehydrogenase / enoyl-CoA hydratase / 3-hydroxybutyryl-CoA epimerase: fadB.
28. Acetoacetyl-CoA <=> Acetyl-CoA. 2 Acetyl-CoA <=> CoA + Acetoacetyl-CoA (R00238, EC 2.3.1.16, 2.3.1.9). Catalysed by acetyl-CoA C-acetyltransferase: fadA2, MMAR_2746, MMAR_4032, fadA4, fadA3, MMAR_4547, MMAR_4613, fadA, MMAR_4788, ltp3, fadA5, fadA6_1; acetyl-CoA acyltransferase: fadA5, fadA6_1, ltp1_1, fadA6_4, ltp1, fadA6_3, fadA6_2.

## Fatty acid biosynthesis, initiation (module M00082, complete in this genome)
1. Acetyl-CoA => Malonyl-CoA. ATP + Acetyl-CoA + HCO3- <=> ADP + Orthophosphate + Malonyl-CoA (R00742, EC 6.4.1.2). Catalysed by acetyl-CoA carboxylase biotin carboxyl carrier protein: MMAR_1336; acetyl-CoA/propionyl-CoA/long-chain acyl-CoA carboxylase, biotin carboxylase, biotin carboxyl carrier protein: accA3 (MMAR_1251); acetyl-CoA/propionyl-CoA carboxylase carboxyl transferase subunit: accD6 (MMAR_3340).
2. Malonyl-CoA => Malonyl-[acyl-carrier protein]. Malonyl-CoA + Acyl-carrier protein <=> CoA + Malonyl-[acyl-carrier protein] (R01626, EC 2.3.1.39, 2.3.1.-). Catalysed by [acyl-carrier-protein] S-malonyltransferase: fabD2 (MMAR_0986), fabD (MMAR_3336); fatty acid synthase, bacteria type: fas.
3. From the substrate of step 1: Acetyl-CoA => Acetyl-[acyl-carrier protein]. Acetyl-CoA + Acyl-carrier protein <=> CoA + Acetyl-[acyl-carrier protein] (R01624, EC 2.3.1.-). Catalysed by fatty acid synthase, bacteria type: fas.
4. Acetyl-[acyl-carrier protein] + Malonyl-[acyl-carrier protein] => Acetoacetyl-[acp]. Reaction R04355 (fas), as in step 1 of module M00083.
* Alternative to steps 3-4: Acetyl-CoA + Malonyl-[acyl-carrier protein] => Acetoacetyl-[acp]. Acetyl-CoA + Malonyl-[acyl-carrier protein] <=> Acetoacetyl-[acp] + CoA + CO2 (R10707, EC 2.3.1.180). Catalysed by 3-oxoacyl-[acyl-carrier-protein] synthase III: MMAR_3473, MMAR_3474, MMAR_3800.

## Further reactions
* (6Z,9Z,12Z,15Z,18Z,21Z)-Tetracosahexaenoyl-CoA => (2E,6Z,9Z,12Z,15Z,18Z,21Z)-Tetracosaheptaenoyl-CoA. (6Z,9Z,12Z,15Z,18Z,21Z)-Tetracosahexaenoyl-CoA + Oxygen <=> (2E,6Z,9Z,12Z,15Z,18Z,21Z)-Tetracosaheptaenoyl-CoA + Hydrogen peroxide (R07934, EC 1.3.3.6). Catalysed by acyl-CoA oxidase: MMAR_3631.
* (6Z,9Z,12Z,15Z,18Z)-Tetracosapentaenoyl-CoA => (2E,6Z,9Z,12Z,15Z,18Z)-Tetracosahexaenoyl-CoA. (6Z,9Z,12Z,15Z,18Z)-Tetracosapentaenoyl-CoA + Oxygen <=> (2E,6Z,9Z,12Z,15Z,18Z)-Tetracosahexaenoyl-CoA + Hydrogen peroxide (R07950, EC 1.3.3.6). Catalysed by acyl-CoA oxidase: MMAR_3631.
* Hexadecanoic acid => Palmitoyl-CoA. ATP + Hexadecanoic acid + CoA <=> AMP + Palmitoyl-CoA + Diphosphate (R01280, EC 6.2.1.3). Catalysed by long-chain-fatty-acid---CoA ligase: MMAR_1606, fadD11_1 (MMAR_2071), fadD15 (MMAR_3231), MMAR_4025, MMAR_4793, fadD15_1 (MMAR_5275).
* Hexadecanoyl-[acp] => 3-Oxostearoyl-[acp]. Hexadecanoyl-[acp] + Malonyl-[acyl-carrier protein] <=> 3-Oxostearoyl-[acp] + Acyl-carrier protein + CO2 (R07762, EC 2.3.1.-). Catalysed by fatty acid synthase, bacteria type: fas.
* 3-Oxostearoyl-[acp] => (3R)-3-Hydroxyoctadecanoyl-[acyl-carrier protein]. 3-Oxostearoyl-[acp] + NADPH + H+ <=> (3R)-3-Hydroxyoctadecanoyl-[acyl-carrier protein] + NADP+ (R07763, EC 1.1.1.100, 2.3.1.-). Catalysed by 3-oxoacyl-[acyl-carrier protein] reductase: MMAR_0306, fabG4, MMAR_1568, MMAR_2633, MMAR_3383, fab, MMAR_4756, MMAR_5288; fatty acid synthase, bacteria type: fas.
* (3R)-3-Hydroxyoctadecanoyl-[acyl-carrier protein] => (2E)-Octadecenoyl-[acp]. (3R)-3-Hydroxyoctadecanoyl-[acyl-carrier protein] <=> (2E)-Octadecenoyl-[acp] + H2O (R07764, EC 2.3.1.-). Catalysed by fatty acid synthase, bacteria type: fas.
* (2E)-Octadecenoyl-[acp] => Octadecanoyl-[acyl-carrier protein]. (2E)-Octadecenoyl-[acp] + NADH + H+ <=> Octadecanoyl-[acyl-carrier protein] + NAD+ (R07765, EC 2.3.1.-). Catalysed by fatty acid synthase, bacteria type: fas.
* Links Octadecanoyl-[acyl-carrier protein] and Oleoyl-[acyl-carrier protein]. Octadecanoyl-[acyl-carrier protein] + 2 Reduced ferredoxin + Oxygen + 2 H+ <=> Oleoyl-[acyl-carrier protein] + 2 Oxidized ferredoxin + 2 H2O (R03370, EC 1.14.19.2). Catalysed by acyl-[acyl-carrier protein] desaturase: desA1_1 (MMAR_3704), desA1 (MMAR_4856); acyl-[acyl-carrier protein] desaturase: desA2 (MMAR_4374).
* Hexadecanoyl-[acp] => Palmitoyl-CoA. Hexadecanoyl-[acp] + CoA <=> Palmitoyl-CoA + Acyl-carrier protein (R10700, EC 2.3.1.-). Catalysed by fatty acid synthase, bacteria type: fas.
* Links Stearoyl-CoA and Oleoyl-CoA. Stearoyl-CoA + NADPH + H+ + Oxygen <=> Oleoyl-CoA + NADP+ + 2 H2O (R12048, EC 1.14.19.-). Catalysed by NADPH-dependent stearoyl-CoA 9-desaturase: desA3_2 (MMAR_0336), desA3 (MMAR_1315), desA3_1 (MMAR_1316); stearoyl-CoA 9-desaturase NADPH oxidoreductase: MMAR_0335, MMAR_1314.
* L-Palmitoylcarnitine => Palmitoyl-CoA. Palmitoyl-CoA + L-Carnitine <=> CoA + L-Palmitoylcarnitine (R01923, EC 2.3.1.21). Catalysed by carnitine O-palmitoyltransferase 1, muscle isoform: MMAR_0691.

## Modules complete in this genome
* beta-Oxidation, acyl-CoA synthesis (M00086)
* Fatty acid biosynthesis, initiation (M00082)
* Fatty acid biosynthesis, elongation (M00083)
* beta-Oxidation (M00087)
